One subsystem of bin_001 (David-Lee86/min-com-choc), a genome-scale metabolic model of an organism or community that the file does not name: 3 reactions and 6 genes.

1. L-Valine:2-oxoglutarate aminotransferase
   L-valine + 2-oxoglutarate <-> L-glutamate + 3-methyl-2-oxobutanoate  (cytosol)
   Genes: (bin_001_contig5_118526_119620_+) or (bin_001_contig5_165055_165849_-)

2. RXN-7643
   3-methyl-2-oxobutanoate + H+ -> isobutanal + CO2  (cytosol)

3. RXN-7657
   isobutanol + NAD+ <-> H+ + isobutanal + NADH  (cytosol)
   Genes: (bin_001_contig3_52709_53155_-) or (bin_001_contig3_53245_53775_-) or (bin_001_contig22_74769_75890_-) or (bin_001_contig3_359114_360142_+)

Genes: bin_001_contig5_118526_119620_+, bin_001_contig5_165055_165849_-, bin_001_contig3_52709_53155_-, bin_001_contig3_53245_53775_-, bin_001_contig22_74769_75890_-, bin_001_contig3_359114_360142_+

Subsystem: L-valine degradation II